Photosynthesis in an organism or community that the file does not name
Subsystem of ModelinRefCondition_q8h2 (SystemsBioinformatics/cbmpy), a genome-scale metabolic model of an organism or community that the file does not name. It holds 11 reactions.
The model file names no subsystems; reactions are grouped by the subsystem or pathway that their identifiers have in BiGG, VMH, KEGG or MetaCyc, so a group may be only a fragment of its pathway.

1. Mehler reaction (MEHLER), EC 1.6.3.2
   H+ + 0.5 O2 + Nicotinamide adenine dinucleotide phosphate - reduced => H2O + Nicotinamide adenine dinucleotide phosphate  (cytosol)

2. photosystem I (ferrocytochrome) (PSI_2)
   2 Ferrocytochrome c6 [thylakoid lumen] + 2 Oxidized ferredoxin [cytosol] + 2 Photon [cytosol] => 2 Ferricytochrome c6 [thylakoid lumen] + 2 Reduced ferredoxin [cytosol]

3. ferredoxin---NADP+ reductase (FNOR), EC 1.18.1.2
   H+ + Nicotinamide adenine dinucleotide phosphate + 2 Reduced ferredoxin <=> Nicotinamide adenine dinucleotide phosphate - reduced + 2 Oxidized ferredoxin  (cytosol)

4. photosystem I (plastocyanin) (PSI)
   2 Plastocyanin(Cu+) [thylakoid lumen] + 2 Oxidized ferredoxin [cytosol] + 2 Photon [cytosol] => 2 Plastocyanin(Cu2+) [thylakoid lumen] + 2 Reduced ferredoxin [cytosol]

5. Cyclic Electron Flow (FQR)
   2 H+ [cytosol] + Plastoquinone [thylakoid lumen] + 2 Reduced ferredoxin [cytosol] => Plastoquinol [thylakoid lumen] + 2 Oxidized ferredoxin [cytosol]

6. cytochrome oxidase bd (plastocianine-8_ 2 protons) (lumen) (CYTBDu)
   Plastoquinol + 0.5 O2 => Plastoquinone + H2O  (thylakoid lumen)

7. photosystem II (PSII)
   2 H+ [cytosol] + Plastoquinone [thylakoid lumen] + H2O [thylakoid lumen] + 2 Photon [cytosol] => 2 H+ [thylakoid lumen] + Plastoquinol [thylakoid lumen] + 0.5 O2 [thylakoid lumen]

8. cytochrome b6/f complex (CBFCu)
   2 H+ [cytosol] + Plastoquinol [thylakoid lumen] + 2 Plastocyanin(Cu2+) [thylakoid lumen] => 4 H+ [thylakoid lumen] + Plastoquinone [thylakoid lumen] + 2 Plastocyanin(Cu+) [thylakoid lumen]

9. cytochrome c oxidase, synechocystis (2 protons) (CYO1b2_syn)
   4 H+ [cytosol] + 2 Plastocyanin(Cu+) [thylakoid lumen] + 0.5 O2 [thylakoid lumen] => 2 H+ [thylakoid lumen] + 2 Plastocyanin(Cu2+) [thylakoid lumen] + H2O [thylakoid lumen]

10. cytochrome b6/f complex (CBFC2)
   2 H+ [cytosol] + 2 Ferricytochrome c6 [thylakoid lumen] + Plastoquinol [thylakoid lumen] => 4 H+ [thylakoid lumen] + 2 Ferrocytochrome c6 [thylakoid lumen] + Plastoquinone [thylakoid lumen]

11. cytochrome c oxidase, synechocystis (2 protons) (CYO1b_syn)
   4 H+ [cytosol] + 2 Ferrocytochrome c6 [thylakoid lumen] + 0.5 O2 [thylakoid lumen] => 2 H+ [thylakoid lumen] + 2 Ferricytochrome c6 [thylakoid lumen] + H2O [thylakoid lumen]